# Cardiolipin Biosynthesis CL(14:0/18:0/22:6(4Z,7Z,10Z,13Z,16Z,19Z)/14:0) (SMP0200769)

Organism: Homo sapiens
Category: Metabolic

## Description
Cardiolipin (CL) is an important component of the inner mitochondrial membrane where it constitutes about 20% of the total lipid composition. It is essential for the optimal function of numerous enzymes that are involved in mitochondrial energy metabolism (Wikipedia). Cardiolipin biosynthesis occurs mainly in the mitochondria, but there also exists an alternative synthesis route for CDP-diacylglycerol that takes place in the endoplasmic reticulum. This second route may supplement this pathway. All membrane-localized enzymes are coloured dark green in the image. First, dihydroxyacetone phosphate (or glycerone phosphate) from glycolysis is used by the cytosolic enzyme glycerol-3-phosphate dehydrogenase [NAD(+)] to synthesize sn-glycerol 3-phosphate. Second, the mitochondrial outer membrane enzyme glycerol-3-phosphate acyltransferase esterifies an acyl-group to the sn-1 position of sn-glycerol 3-phosphate to form 1-acyl-sn-glycerol 3-phosphate (lysophosphatidic acid or LPA). Third, the enzyme 1-acyl-sn-glycerol-3-phosphate acyltransferase converts LPA into phosphatidic acid (PA or 1,2-diacyl-sn-glycerol 3-phosphate) by esterifying an acyl-group to the sn-2 position of the glycerol backbone. PA is then transferred to the inner mitochondrial membrane to continue cardiolipin synthesis. Fourth, magnesium-dependent phosphatidate cytidylyltransferase catalyzes the conversion of PA into CDP-diacylglycerol. Fifth, CDP-diacylglycerol--glycerol-3-phosphate 3-phosphatidyltransferase synthesizes phosphatidylglycerophosphate (PGP). Sixth, phosphatidylglycerophosphatase and protein-tyrosine phosphatase dephosphorylates PGP to form phosphatidylglycerol (PG). Last, cardiolipin synthase catalyzes the synthesis of cardiolipin by transferring a phosphatidyl group from a second CDP-diacylglycerol to PG. It requires a divalent metal cation cofactor.

## Proteins
Glycerol-3-phosphate dehydrogenase [NAD(+)], cytoplasmic (GPD1, P21695); 1-Acyl-sn-glycerol-3-phosphate acyltransferase epsilon (AGPAT5, Q9NUQ2); Phosphatidate cytidylyltransferase 2 (CDS2, O95674); CDP-diacylglycerol--glycerol-3-phosphate 3-phosphatidyltransferase, mitochondrial (PGS1, Q32NB8); Phosphatidylglycerophosphatase and protein-tyrosine phosphatase 1 (PTPMT1, Q8WUK0); Cardiolipin synthase (CRLS1, Q9UJA2); Glycerol-3-phosphate acyltransferase

## Genes in the diagram
GPAM

## Metabolites
CDP-DG(14:0/18:0); Coenzyme A; Cytidine monophosphate; Cytidine triphosphate; Dihydroxyacetone phosphate; Glycerol 3-phosphate; Hydrogen Ion; LysoPA(14:0/0:0); NAD; NADH; PA(14:0/18:0); PG(16:0/16:0); PGP(14:0/18:0); Phosphate; Pyrophosphate; Stearoyl-CoA; Tetradecanoyl-CoA ; Water

## Reactions among these elements
1. Dihydroxyacetone phosphate + NADH => Glycerol 3-phosphate + NAD; catalyst: Glycerol-3-phosphate dehydrogenase [NAD(+)], cytoplasmic (GPD1)
2. CDP-DG(14:0/18:0) + Glycerol 3-phosphate => PGP(14:0/18:0) + Cytidine monophosphate; catalyst: CDP-diacylglycerol--glycerol-3-phosphate 3-phosphatidyltransferase, mitochondrial
3. Tetradecanoyl-CoA  + Glycerol 3-phosphate => Coenzyme A + LysoPA(14:0/0:0); catalyst: Glycerol-3-phosphate acyltransferase (GPAM), glycerol-3-phosphate acyltransferase
4. LysoPA(14:0/0:0) + Stearoyl-CoA => Coenzyme A + PA(14:0/18:0); catalyst: 1-Acyl-sn-glycerol-3-phosphate acyltransferase epsilon

## References
PMID 16678169, PMID 21173190, PMID 22409430, PMID 18238778, PMID 24549054, PMID 7772607, PMID 14702039, PMID 17974005